Threonine and Lysine Metabolism in Methanosarcina barkeri str. Fusaro
Subsystem of bigg_iAF692-sbml3 (dengxiao01/model_contorl), a genome-scale metabolic model of Methanosarcina barkeri str. Fusaro. It holds 11 reactions and 10 genes.
The model file names no subsystems; reactions are grouped by the subsystem or pathway that their identifiers have in BiGG, VMH, KEGG or MetaCyc, so a group may be only a fragment of its pathway.

1. mnxr100737c3, EC 2.7.1.39
   L-homoserine + ATP -> O-phospho-L-homoserine + H(+) + ADP  (cytoplasm)

2. mnxr104846c3, EC 4.2.3.1, 4.2.99.2
   O-phospho-L-homoserine + H2O -> L-threonine + phosphate  (cytoplasm)
   Genes: Mbar_A3541 or Mbar_A2049

3. mnxr104833c3, EC 2.1.2.1, 4.1.2.48, 4.1.2.5
   L-threonine <-> glycine + acetaldehyde  (cytoplasm)
   Genes: glyA;Mbar_A2316

4. mnxr96085c3, EC 2.7.2.4
   L-aspartate + ATP -> 4-phospho-L-aspartate + ADP  (cytoplasm)
   Genes: Mbar_A0861

5. mnxr96039c3, EC 1.2.1.11
   4-phospho-L-aspartate + H(+) + NADPH -> L-aspartate 4-semialdehyde + NADP(+) + phosphate  (cytoplasm)
   Genes: Mbar_A0760

6. mnxr125801c3, EC 4.2.1.52, 4.3.3.7
   pyruvate + L-aspartate 4-semialdehyde -> H(+) + (S)-2,3-dihydrodipicolinate + 2 H2O  (cytoplasm)
   Genes: dapA;Mbar_A1150

7. mnxr134418c3, EC 1.17.1.8, 1.3.1.26
   H(+) + NADPH + (S)-2,3-dihydrodipicolinate -> (S)-2,3,4,5-tetrahydrodipicolinate + NADP(+)  (cytoplasm)
   Genes: dapB;Mbar_A1151

8. mnxr97142c3
   2 H(+) + (S)-2,3,4,5-tetrahydrodipicolinate + NH4(+) + NADPH -> meso-2,6-diaminoheptanedioate + NADP(+)  (cytoplasm)

9. mnxr190874c3, EC 4.1.1.20
   H(+) + meso-2,6-diaminoheptanedioate -> L-lysine + CO2  (cytoplasm)
   Genes: lysA;Mbar_A1641

10. mnxr101254c3, EC 5.4.3.2
   L-lysine <-> (3S)-3,6-diaminohexanoate  (cytoplasm)
   Genes: Mbar_A0670

11. mnxr190734c3
   acetyl-CoA + (3S)-3,6-diaminohexanoate -> N-epsilon-acetyl-beta-lysine + CoA  (cytoplasm)
   Genes: Mbar_A0671